Valine, leucine and isoleucine degradation in Alkaliphilus oremlandii (strain OhILAs)
Subsystem of Path2Models BMID000000140821, a genome-scale metabolic model of Alkaliphilus oremlandii (strain OhILAs). It holds 19 reactions and 27 genes.
The model assigns no subsystems; reactions are grouped by the KEGG pathway of their KEGG reaction, so a group may be only a fragment of its pathway. Arrows are two-way because the pipeline did not curate directions.

reaction | equation | compartment | EC | gene rule | PMID
MNXR341_i: Acetyl-CoA:acetyl-CoA C-acetyltransferase | CoA + acetoacetyl-CoA(4-) <=> 2 acetyl-CoA(4-) | intracellular | 2.3.1.16, 2.3.1.9 | Clos_0084 or Clos_0258 or Clos_2444 | -
MNXR2984_i: (S)-3-hydroxy-3-methylglutaryl-CoA acetoacetate-lyase (acetyl-CoA-forming) | acetoacetate + acetyl-CoA(4-) <=> (3S)-3-hydroxy-3-methylglutaryl-CoA(5-) | intracellular | 4.1.3.4 | Clos_0815 | -
MNXR3604_i: (R)-Methylmalonyl-CoA CoA-carbonylmutase | succinyl-CoA(5-) <=> (R)-methylmalonyl-CoA(5-) | intracellular | 5.4.99.2 | Clos_0436 or Clos_0437 | -
MNXR59384_i: 2-methylpropanoyl-CoA:(acceptor) 2,3-oxidoreductase | AH2 + methacrylyl-CoA <=> isobutyryl-CoA + an oxidized electron acceptor | intracellular | 1.3.8.1, 1.3.8.7, 1.3.99.-, 1.3.99.12 | Clos_0091 or Clos_0636 | -
MNXR57763_i: (S)-2-methylbutanoyl-CoA:acceptor 2,3-oxidoreductase | AH2 + 2-methylbut-2-enoyl-CoA <=> 2-methylbutanoyl-CoA + an oxidized electron acceptor | intracellular | 1.3.8.1, 1.3.8.7, 1.3.99.12, 1.3.99.2, 1.3.99.3 | Clos_0091 or Clos_0636 | -
MNXR59455_i: (S)-2-methylbutanoyl-CoA:enzyme N6-(dihydrolipoyl)lysine S-(2-methylbutanoyl)transferase | dihydrolipoylprotein + 2-methylbutanoyl-CoA <=> CoA + [Dihydrolipoyllysine-residue (2-methylpropanoyl)transferase] S-(2-methylbutanoyl)dihydrolipoyllysine | intracellular | 2.3.1.168 | Clos_1037 or Clos_2147 | -
MNXR60448_i: R07604 | H(+) + [Dihydrolipoyllysine-residue (2-methylpropanoyl)transferase] S-(2-methylbutanoyl)dihydrolipoyllysine + Thiamine diphosphate <=> 2-Methyl-1-hydroxybutyl-TPP + Enzyme N6-(lipoyl)lysine | intracellular | 1.2.4.4 | Clos_1037 or Clos_2147 | -
MNXR60447_i: R07603 | 2 H(+) + (S)-3-methyl-2-oxovalerate + Thiamine diphosphate <=> CO(2) + 2-Methyl-1-hydroxybutyl-TPP | intracellular | 1.2.4.4 | Clos_1037 or Clos_2147 | -
MNXR57134_i: 3-methyl-2-oxobutanoate:ferredoxin oxidoreductase (decarboxylating;CoA-2-methylpropanoylating) | H(+) + CO(2) + reduced ferredoxin + isobutyryl-CoA <=> CoA + oxidized ferredoxin + 3-methyl-2-oxobutanoate | intracellular | 1.2.7.7 | MetaCyc_GHBG_2469_MONOMER or MetaCyc_GHBG_2471_MONOMER | -
MNXR32586_i: L-Valine:2-oxoglutarate aminotransferase | 3-methyl-2-oxobutanoate + L-glutamate <=> L-valine zwitterion + 2-oxoglutarate | intracellular | 2.6.1.42, 2.6.1.6 | Clos_0407 or Clos_2492 or MetaCyc_GHBG_422_MONOMER | -
MNXR31743_i: L-Isoleucine:2-oxoglutarate aminotransferase | 2-oxoglutarate + L-isoleucine zwitterion <=> (S)-3-methyl-2-oxovalerate + L-glutamate | intracellular | 2.6.1.42, 2.6.1.67 | Clos_0407 or Clos_2492 or MetaCyc_GHBG_422_MONOMER | -
MNXR5949_i: L-Isoleucine:oxygen oxidoreductase (deaminating) | H2O + L-isoleucine zwitterion + dioxygen <=> NH4(+) + hydrogen peroxide + (S)-3-methyl-2-oxovalerate | intracellular | 1.4.3.2 | Clos_0407 or Clos_2492 | -
MNXR5732_i: L-leucine:NAD+ oxidoreductase (deaminating) | H(+) + NADH(2-) + NH4(+) + 4-methyl-2-oxopentanoate <=> L-leucine zwitterion + H2O + NAD(+) | intracellular | 1.4.1.9 | Clos_0407 or Clos_2492 | -
MNXR31792_i: L-Leucine:2-oxoglutarate aminotransferase | 4-methyl-2-oxopentanoate + L-glutamate <=> L-leucine zwitterion + 2-oxoglutarate | intracellular | 2.6.1.42, 2.6.1.6, 2.6.1.67 | Clos_0407 or Clos_2492 or MetaCyc_GHBG_422_MONOMER | -
MNXR30457_i: L-3-amino-isobutanoate:2-oxoglutarate aminotransferase | 2-oxoglutarate + (S)-3-aminoisobutyric acid zwitterion <=> L-glutamate + (S)-methylmalonate semialdehyde | intracellular | 2.6.1.22 | MetaCyc_GHBG_2480_MONOMER | -
MNXR15472_i: (S)-Methylmalonate semialdehyde:NAD+ oxidoreductase | H2O + NAD(+) + (S)-methylmalonate semialdehyde <=> 2 H(+) + NADH(2-) + methylmalonate(2-) | intracellular | 1.2.1.3 | Clos_0626 | -
MNXR60456_i: enzyme N6-(dihydrolipoyl)lysine:NAD+ oxidoreductase | H(+) + NADH(2-) + Enzyme N6-(lipoyl)lysine <=> dihydrolipoylprotein + NAD(+) | intracellular | 1.8.1.4 | Clos_1037 or Clos_2147 or Clos_1569 or Clos_1570 or Clos_1571 or Clos_1572 or Clos_2124 or Clos_2125 or Clos_2408 or Clos_2409 or Clos_2410 or Clos_2411 | -
MNXR14818_i: L-Valine:NAD+ oxidoreductase(deaminating) | H(+) + NADH(2-) + NH4(+) + 3-methyl-2-oxobutanoate <=> L-valine zwitterion + H2O + NAD(+) | intracellular | 1.4.1.23, 1.4.1.9 | Clos_0407 or Clos_2492 | -
MNXR2960_i: 3-Hydroxy-2-methylpropanoate:NAD+ oxidoreductase | 3-hydroxy-2-isobutyrate + NAD(+) <=> H(+) + NADH(2-) + (S)-methylmalonate semialdehyde | intracellular | 1.1.1.31, 1.1.1.35 | - | -